alliin metabolism in Escherichia coli str. K-12 substr. MG1655
Subsystem of results_no_weight_file (opencobra/cobratoolbox), a genome-scale metabolic model of Escherichia coli str. K-12 substr. MG1655. It holds 3 reactions.
The model file names no subsystems; reactions are grouped by the subsystem or pathway that their identifiers have in BiGG, VMH, KEGG or MetaCyc, so a group may be only a fragment of its pathway.

- H2O + 2-Aminoacrylate ⇌ pyr + NH3 in the cytosol. 2-Aminoacrylate aminohydrolase, no gene assigned.
- H2O + 2-Aminoacrylate ⇌ pyr + NH3 in the extracellular space. 2-Aminoacrylate aminohydrolase, no gene assigned.
- H2O + 2-Aminoacrylate ⇌ pyr + NH3 in the periplasm. 2-Aminoacrylate aminohydrolase, no gene assigned.